# Cardiolipin Biosynthesis CL(a-13:0/i-17:0/a-25:0/a-21:0) (SMP0046962, PW047868)

Organism: Homo sapiens
Category: Disease

## Description
Cardiolipin (CL) is an important component of the inner mitochondrial membrane where it constitutes about 20% of the total lipid composition. It is essential for the optimal function of numerous enzymes that are involved in mitochondrial energy metabolism. (Wikipedia) Cardiolipin biosynthesis occurs mainly in the mitochondria, but there also exists an alternative synthesis route for CDP-diacylglycerol that takes place in the endoplasmic reticulum. This second route may supplement this pathway. All membrane-localized enzymes are coloured dark green in the image. First, dihydroxyacetone phosphate (or glycerone phosphate) from glycolysis is used by the cytosolic enzyme glycerol-3-phosphate dehydrogenase [NAD(+)] to synthesize sn-glycerol 3-phosphate. Second, the mitochondrial outer membrane enzyme glycerol-3-phosphate acyltransferase esterifies an acyl-group to the sn-1 position of sn-glycerol 3-phosphate to form 1-acyl-sn-glycerol 3-phosphate (lysophosphatidic acid or LPA). Third, the enzyme 1-acyl-sn-glycerol-3-phosphate acyltransferase converts LPA into phosphatidic acid (PA or 1,2-diacyl-sn-glycerol 3-phosphate) by esterifying an acyl-group to the sn-2 position of the glycerol backbone. PA is then transferred to the inner mitochondrial membrane to continue cardiolipin synthesis. Fourth, magnesium-dependent phosphatidate cytidylyltransferase catalyzes the conversion of PA into CDP-diacylglycerol. Fifth, CDP-diacylglycerol--glycerol-3-phosphate 3-phosphatidyltransferase synthesizes phosphatidylglycerophosphate (PGP). Sixth, phosphatidylglycerophosphatase and protein-tyrosine phosphatase dephosphorylates PGP to form phosphatidylglycerol (PG). Last, cardiolipin synthase catalyzes the synthesis of cardiolipin by transferring a phosphatidyl group from a second CDP-diacylglycerol to PG. It requires a divalent metal cation cofactor. Newly synthesized cardiolipins undergo remodeling, a process carried out by the enzyme tafazzin. A mutated tafazzin gene disrupts this post-synthetic remodeling and causes Barth syndrome (BTHS), an X-linked human disease (PMID: 16973164). BTHS patients seem to lack acyl specificity and consequently, many potential cardiolipin species can exist (PMID: 16226238).

## Proteins
Phosphatidate cytidylyltransferase 2 (CDS2, O95674); Cardiolipin synthase (CRLS1, Q9UJA2); CDP-diacylglycerol--glycerol-3-phosphate 3-phosphatidyltransferase, mitochondrial (PGS1, Q32NB8); Glycerol-3-phosphate acyltransferase 1, mitochondrial (GPAM, Q9HCL2); Glycerol-3-phosphate dehydrogenase [NAD(+)], cytoplasmic (GPD1, P21695); Phosphatidylglycerophosphatase and protein-tyrosine phosphatase 1 (PTPMT1, Q8WUK0); 1-acyl-sn-glycerol-3-phosphate acyltransferase epsilon (AGPAT5, Q9NUQ2)

## Metabolites
Anteisotridecanoyl-CoA; CDP-DG(a-13:0/i-17:0); CDP-DG(a-25:0/a-21:0); CL(a-13:0/i-17:0/a-25:0/a-21:0); Coenzyme A; Cytidine monophosphate; Cytidine triphosphate; Dihydroxyacetone phosphate; Glycerol 3-phosphate; Hydrogen Ion; Isoheptadecanoyl-CoA; LPA(a-13:0/0:0); NAD; NADH; PA(a-13:0/i-17:0); PG(a-13:0/i-17:0); PGP(a-13:0/i-17:0); Phosphate; Pyrophosphate; Water

## Reactions and transport
1. NADH + Dihydroxyacetone phosphate + Hydrogen Ion => NAD + Glycerol 3-phosphate; catalysed by Glycerol-3-phosphate dehydrogenase [NAD(+)], cytoplasmic (GPD1)
2. Anteisotridecanoyl-CoA + Glycerol 3-phosphate => Coenzyme A + LPA(a-13:0/0:0); catalysed by Glycerol-3-phosphate acyltransferase 1, mitochondrial (GPAM)
3. Isoheptadecanoyl-CoA + LPA(a-13:0/0:0) => Coenzyme A + PA(a-13:0/i-17:0); catalysed by 1-acyl-sn-glycerol-3-phosphate acyltransferase epsilon (AGPAT5)
4. Cytidine triphosphate + PA(a-13:0/i-17:0) => CDP-DG(a-13:0/i-17:0) + Pyrophosphate; catalysed by Phosphatidate cytidylyltransferase 2 (CDS2); EC 2.7.7.41
5. CDP-DG(a-13:0/i-17:0) + Glycerol 3-phosphate => Cytidine monophosphate + PGP(a-13:0/i-17:0); catalysed by CDP-diacylglycerol--glycerol-3-phosphate 3-phosphatidyltransferase, mitochondrial (PGS1); EC 2.7.8.5
6. Water + PGP(a-13:0/i-17:0) => Phosphate + PG(a-13:0/i-17:0); catalysed by Phosphatidylglycerophosphatase and protein-tyrosine phosphatase 1 (PTPMT1)
7. PG(a-13:0/i-17:0) + CDP-DG(a-25:0/a-21:0) => Cytidine monophosphate + CL(a-13:0/i-17:0/a-25:0/a-21:0); catalysed by Cardiolipin synthase (CRLS1)

## Linked pathways
Glycolysis via Dihydroxyacetone phosphate

## References
PMID 16678169, PMID 21173190, PMID 22409430, PMID 18238778, PMID 16460752, PMID 24549054, PMID 7772607, PMID 14702039, PMID 17974005